One subsystem of AGORA2 Staphylococcus epidermidis VCU037, a genome-scale metabolic model of Staphylococcus epidermidis VCU037, version 2.01: 168 reactions and 145 genes (part 2 of 2).

reaction | equation | compartment | EC | gene rule | PMID
Glycyl-L-methionine transport via ABC system | ATP [cytosol] + Glycyl-L-methionine [extracellular space] + Water [cytosol] → ADP [cytosol] + Glycyl-L-methionine [cytosol] + proton [cytosol] + hydrogenphosphate [cytosol] | several | - | SEVCU037_RS01945 or SEVCU037_RS01935 or SEVCU037_RS01940 or SEVCU037_RS05955 or SEVCU037_RS01950 | -
Glycyl-L-phenylalanine transport via ABC system | ATP [cytosol] + Glycylphenylalanine [extracellular space] + Water [cytosol] → ADP [cytosol] + Glycylphenylalanine [cytosol] + proton [cytosol] + hydrogenphosphate [cytosol] | several | - | SEVCU037_RS01945 or SEVCU037_RS01935 or SEVCU037_RS01940 or SEVCU037_RS05955 or SEVCU037_RS01950 | -
Glycyl-L-proline transport via ABC system | ATP [cytosol] + Glycylproline [extracellular space] + Water [cytosol] → ADP [cytosol] + Glycylproline [cytosol] + proton [cytosol] + hydrogenphosphate [cytosol] | several | - | SEVCU037_RS01945 or SEVCU037_RS01935 or SEVCU037_RS01940 or SEVCU037_RS05955 or SEVCU037_RS01950 | -
Glycyl-L-tyrosine transport via ABC system | ATP [cytosol] + Glycyl-L-tyrosine [extracellular space] + Water [cytosol] → ADP [cytosol] + Glycyl-L-tyrosine [cytosol] + proton [cytosol] + hydrogenphosphate [cytosol] | several | - | SEVCU037_RS01945 or SEVCU037_RS01935 or SEVCU037_RS01940 or SEVCU037_RS05955 or SEVCU037_RS01950 | -
Glycine Reversible Transport via Proton Symport | Glycine [extracellular space] + proton [extracellular space] ⇌ Glycine [cytosol] + proton [cytosol] | several | - | 904319.3.1260_7.peg or 904319.3.1337_7.peg or 904319.3.670_7.peg | -
H2O Transport via Diffusion | Water [extracellular space] ⇌ Water [cytosol] | several | - | - | -
Heme transport via ABC system | ATP [cytosol] + Water [cytosol] + Protoheme [extracellular space] → ADP [cytosol] + proton [cytosol] + Protoheme [cytosol] + hydrogenphosphate [cytosol] | several | 3.6.3.41 | SEVCU037_RS09925 and SEVCU037_RS09920 and SEVCU037_RS09930 | -
Mercury (Hg+2) ABC transporter | ATP [cytosol] + Water [cytosol] + Hg2+ [cytosol] → ADP [cytosol] + proton [cytosol] + Hg2+ [extracellular space] + hydrogenphosphate [cytosol] | several | - | SEVCU037_RS04260 or SEVCU037_RS04265 or SEVCU037_RS10770 | -
Transport of L-Histidine by Y+ Transporter | L-histidine [cytosol] ⇌ L-histidine [extracellular space] | several | - | 904319.3.2091_16.peg | -
Hydroxymethylpyrimidine transport via ABC | 4-Amino-5-hydroxymethyl-2-methylpyrimidine [extracellular space] + ATP [cytosol] + Water [cytosol] → 4-Amino-5-hydroxymethyl-2-methylpyrimidine [cytosol] + ADP [cytosol] + proton [cytosol] + hydrogenphosphate [cytosol] | several | - | 904319.3.1000_29.peg or 904319.3.1001_28.peg | -
L-isoleucine reversible transport via proton symport | proton [extracellular space] + L-isoleucine [extracellular space] ⇌ proton [cytosol] + L-isoleucine [cytosol] | several | - | SEVCU037_RS06000 or SEVCU037_RS07120 or SEVCU037_RS09295 | -
Transport of L-Isoleucine  via Sodium Symport | L-isoleucine [extracellular space] + Sodium [extracellular space] → L-isoleucine [cytosol] + Sodium [cytosol] | several | - | 904319.3.1074_27.peg or 904319.3.399_27.peg | -
Indole-3-pyruvate decarboxylase | proton + Indolepyruvate ⇌ Carbon dioxide + indol-3-ylacetaldehyde | cytosol | 4.1.1.43, 4.1.1.74 | SEVCU037_RS04190 | -
Inosine Transport in via Proton Symport, Reversible | proton [extracellular space] + Inosine [extracellular space] ⇌ proton [cytosol] + Inosine [cytosol] | several | - | SEVCU037_RS00005 | -
Lactose transport via PEP:Pyr PTS | Lactose [extracellular space] + Phosphoenolpyruvate [cytosol] → Lactose 6-phosphate [cytosol] + Pyruvate [cytosol] | several | 2.8.3.1 | SEVCU037_RS09860 or SEVCU037_RS09855 or SEVCU037_RS09860 | -
L-leucine reversible transport via proton symport | proton [extracellular space] + L-leucine [extracellular space] ⇌ proton [cytosol] + L-leucine [cytosol] | several | - | SEVCU037_RS07120 or SEVCU037_RS06000 or SEVCU037_RS09295 | -
Transport of L-Leucine via Sodium Symport | L-leucine [extracellular space] + Sodium [extracellular space] → L-leucine [cytosol] + Sodium [cytosol] | several | - | 904319.3.1074_27.peg or 904319.3.399_27.peg | -
L-lysine transport out via proton antiport (cytoplasm to extracellular) | proton [extracellular space] + L-lysine [cytosol] → proton [cytosol] + L-lysine [extracellular space] | several | - | SEVCU037_RS0111490 | -
L-Lactate Reversible Transport via Proton Symport | proton [extracellular space] + L-lactate [extracellular space] ⇌ proton [cytosol] + L-lactate [cytosol] | several | - | EQW00_RS02930 [WP_001831564.1] or SEVCU037_RS05250 | -
na1[c]/malate symporter | L-malate [extracellular space] + Sodium [extracellular space] ⇌ L-malate [cytosol] + Sodium [cytosol] | several | - | SEVCU037_RS06165 | -
L-malate reversible transport via proton symport | proton [extracellular space] + L-malate [extracellular space] ⇌ proton [cytosol] + L-malate [cytosol] | several | - | SEVCU037_RS06165 | -
maltose transport via ABC system | ATP [cytosol] + Water [cytosol] + Maltose [extracellular space] → ADP [cytosol] + proton [cytosol] + Maltose [cytosol] + hydrogenphosphate [cytosol] | several | 3.6.3.19 | SEVCU037_RS09215 | -
maltose transport via PEP:Pyr PTS | Maltose [extracellular space] + Phosphoenolpyruvate [cytosol] → Maltose 6-phosphate [cytosol] + Pyruvate [cytosol] | several | - | unknown gene and SEVCU037_RS06410 and unknown genes | -
Mannose-6-phosphate transport via phosphate antiport | D-Mannose 6-phosphate [extracellular space] + 2 hydrogenphosphate [cytosol] → D-Mannose 6-phosphate [cytosol] + 2 hydrogenphosphate [extracellular space] | several | - | SEVCU037_RS10640 | -
mannose transport via ABC transporter | ATP [cytosol] + Water [cytosol] + D-Mannose [extracellular space] → ADP [cytosol] + proton [cytosol] + D-Mannose [cytosol] + hydrogenphosphate [cytosol] | several | - | - | -
D-mannose transport via PEP:Pyr PTS | D-Mannose [extracellular space] + Phosphoenolpyruvate [cytosol] → D-Mannose 6-phosphate [cytosol] + Pyruvate [cytosol] | several | - | SEVCU037_RS04110 and unknown gene and SEVCU037_RS04110 and SEVCU037_RS04110 and SEVCU037_RS06410 | -
L-methionyl-L-alanine transport via ABC system | ATP [cytosol] + Water [cytosol] + L-methionyl-L-alanine [extracellular space] → ADP [cytosol] + proton [cytosol] + L-methionyl-L-alanine [cytosol] + hydrogenphosphate [cytosol] | several | - | SEVCU037_RS01945 or SEVCU037_RS01935 or SEVCU037_RS01940 or SEVCU037_RS05955 or SEVCU037_RS01950 | -
D-methionine transport via ABC system | ATP [cytosol] + Water [cytosol] + D-Methionine [extracellular space] → ADP [cytosol] + proton [cytosol] + D-Methionine [cytosol] + hydrogenphosphate [cytosol] | several | - | unknown gene and (gmpC [WP_002456836.1] or SEVCU037_RS01585 or SEVCU037_RS03680 or WP_002456942.1) and (SEVCU037_RS01580 or SEVCU037_RS03685) | -
L-methionine S-oxide transport via ABC system | ATP [cytosol] + Water [cytosol] + L-Methionine Sulfoxide [extracellular space] → ADP [cytosol] + proton [cytosol] + L-Methionine Sulfoxide [cytosol] + hydrogenphosphate [cytosol] | several | - | (WP_002456942.1 or SEVCU037_RS03680 or gmpC [WP_002456836.1] or SEVCU037_RS01585) and unknown gene and (SEVCU037_RS03685 or SEVCU037_RS01580) | -
L-methionine R-oxide transport via ABC system | ATP [cytosol] + Water [cytosol] + L-methionine-R-sulfoxide [extracellular space] → ADP [cytosol] + proton [cytosol] + L-methionine-R-sulfoxide [cytosol] + hydrogenphosphate [cytosol] | several | - | (SEVCU037_RS03685 or SEVCU037_RS01580) and (WP_002456942.1 or gmpC [WP_002456836.1] or SEVCU037_RS01585 or SEVCU037_RS03680) and unknown gene | -
L-methionine transport via ABC system | ATP [cytosol] + Water [cytosol] + L-methionine [extracellular space] → ADP [cytosol] + proton [cytosol] + L-methionine [cytosol] + hydrogenphosphate [cytosol] | several | - | 904319.3.1965_25.peg or 904319.3.1966_24.peg or 904319.3.1967_23.peg | -
L-methionine reversible transport via proton symport | proton [extracellular space] + L-methionine [extracellular space] ⇌ proton [cytosol] + L-methionine [cytosol] | several | - | 904319.3.1165.peg | -
Menaquinone Secretion/ Uptake (Menaquinone 8) | Menaquinone 8 [cytosol] ⇌ Menaquinone 8 [extracellular space] | several | - | - | -
mannitol transport via PEP:Pyr PTS | D-Mannitol [extracellular space] + Phosphoenolpyruvate [cytosol] → D-Mannitol 1-phosphate [cytosol] + Pyruvate [cytosol] | several | - | unknown genes and SEVCU037_RS06410 and unknown gene | -
manganese transport via ABC system | ATP [cytosol] + Water [cytosol] + Mn2+ [extracellular space] → ADP [cytosol] + proton [cytosol] + Mn2+ [cytosol] + hydrogenphosphate [cytosol] | several | 3.6.3.35 | SEVCU037_RS07190 and unknown gene and SEVCU037_RS07195 and SEVCU037_RS07200 | -
manganese transport in via proton symport | proton [extracellular space] + Mn2+ [extracellular space] → proton [cytosol] + Mn2+ [cytosol] | several | - | SEVCU037_RS06515 | -
Menaquinone 7 secretion | Menaquinone 7 [cytosol] → Menaquinone 7 [extracellular space] | several | - | - | -
Nicotinic acid transport by proton symport reversible | proton [cytosol] + Nicotinate [cytosol] ⇌ proton [extracellular space] + Nicotinate [extracellular space] | several | - | - | -
sodium transport out via proton antiport | proton [extracellular space] + Sodium [cytosol] → proton [cytosol] + Sodium [extracellular space] | several | - | SEVCU037_RS04710 or (SEVCU037_RS07205 or SEVCU037_RS01115) or ((SEVCU037_RS01115 or SEVCU037_RS07205) and (nhaC [WP_001832636.1] or SEVCU037_RS01040)) | -
Transport of Ammonium ion | Ammonium [extracellular space] ⇌ Ammonium [cytosol] | several | 3.2.1.18 | - | -
nitrate transport in via nitrite antiport | Nitrite [cytosol] + Nitrate [extracellular space] → Nitrite [extracellular space] + Nitrate [cytosol] | several | - | 904319.3.1227_15.peg | -
O2 transport in via diffusion | O2 [extracellular space] → O2 [cytosol] | several | - | - | -
Oxalate secretion by diffusion | oxalate(2-) [cytosol] → oxalate(2-) [extracellular space] | several | - | - | -
Lead (Pb+2) ABC transporter | ATP [cytosol] + Water [cytosol] + Lead [cytosol] → ADP [cytosol] + proton [cytosol] + Lead [extracellular space] + hydrogenphosphate [cytosol] | several | - | SEVCU037_RS04265 or SEVCU037_RS04260 or SEVCU037_RS10770 | -
pimelate transport via diffusion, reversible | Pimelate [extracellular space] ⇌ Pimelate [cytosol] | several | - | - | -
phosphate transport via ABC system | ATP [cytosol] + Water [cytosol] + hydrogenphosphate [extracellular space] → ADP [cytosol] + proton [cytosol] + 2 hydrogenphosphate [cytosol] | several | 3.6.3.27 | SEVCU037_RS09395 and SEVCU037_RS09400 and SEVCU037_RS09390 and SEVCU037_RS09385 | -
Transport of Orthophosphate | proton [extracellular space] + hydrogenphosphate [extracellular space] ⇌ proton [cytosol] + hydrogenphosphate [cytosol] | several | 3.2.1.18 | SEVCU037_RS07075 | -
Pantothenate sodium symporter | Sodium [extracellular space] + (R)-Pantothenate [extracellular space] → Sodium [cytosol] + (R)-Pantothenate [cytosol] | several | - | 904319.3.185_1.peg | -
Diphosphate export via proton symport | proton [cytosol] + Diphosphate [cytosol] → proton [extracellular space] + Diphosphate [extracellular space] | several | - | SEVCU037_RS07075 | -
proline transporter | Sodium [extracellular space] + L-proline [extracellular space] ⇌ Sodium [cytosol] + L-proline [cytosol] | several | - | SEVCU037_RS10335 | -
Putrescine-ABC transport | ATP [cytosol] + Water [cytosol] + Putrescine [extracellular space] → ADP [cytosol] + proton [cytosol] + hydrogenphosphate [cytosol] + Putrescine [cytosol] | several | 3.6.3.31 | unknown gene and SEVCU037_RS06485 and SEVCU037_RS06495 and unknown genes and SEVCU037_RS06500 and SEVCU037_RS06490 | -
Pyridoxal transport via ECF transporter | ATP [cytosol] + Water [cytosol] + Pyridoxal [extracellular space] → ADP [cytosol] + proton [cytosol] + hydrogenphosphate [cytosol] + Pyridoxal [cytosol] | several | - | - | -
riboflavin transport in via proton symport reversible | proton [extracellular space] + Riboflavin [extracellular space] ⇌ proton [cytosol] + Riboflavin [cytosol] | several | - | SEVCU037_RS08915 | -
salicin transport via PEP:Pyr PTS | Phosphoenolpyruvate [cytosol] + Salicin [extracellular space] → Pyruvate [cytosol] + Salicin 6-phosphate [cytosol] | several | - | unknown genes and SEVCU037_RS06410 and unknown genes | -
D sorbitol transport via PEPPyr PTS | Phosphoenolpyruvate [cytosol] + D-glucitol [extracellular space] → Pyruvate [cytosol] + D-Sorbitol 6-phosphate [cytosol] | several | - | unknown genes and SEVCU037_RS06410 | -
L-serine reversible transport via proton symport | proton [extracellular space] + L-serine [extracellular space] ⇌ proton [cytosol] + L-serine [cytosol] | several | - | SEVCU037_RS04625 or SEVCU037_RS04980 or WP_001830761.1 or SEVCU037_RS07975 | -
Siroheme transport via ABC system | ATP [cytosol] + Water [cytosol] + Siroheme [extracellular space] → ADP [cytosol] + proton [cytosol] + hydrogenphosphate [cytosol] + Siroheme [cytosol] | several | - | - | -
sulfate transport in via proton symport | proton [extracellular space] + sulfate [extracellular space] ⇌ proton [cytosol] + sulfate [cytosol] | several | - | WP_002455808.1 or SEVCU037_RS04220 | -
spermidine transport via ABC system | ATP [cytosol] + Water [cytosol] + Spermidine [extracellular space] → ADP [cytosol] + proton [cytosol] + hydrogenphosphate [cytosol] + Spermidine [cytosol] | several | 3.6.3.31 | unknown gene and SEVCU037_RS06485 and SEVCU037_RS06495 and unknown genes and SEVCU037_RS06500 and SEVCU037_RS06490 | -
succinate transport via proton symport | proton [extracellular space] + Succinate [extracellular space] ⇌ proton [cytosol] + Succinate [cytosol] | several | - | - | -
sucrose transport via PEP:Pyr PTS | Phosphoenolpyruvate [cytosol] + Sucrose [extracellular space] → Pyruvate [cytosol] + Sucrose 6-phosphate [cytosol] | several | 2.7.1.69 | SEVCU037_RS05190 and SEVCU037_RS06410 and SEVCU037_RS05190 and unknown gene | -
Thymidine Transport in via Proton Symport Reversible | proton [extracellular space] + Thymidine [extracellular space] ⇌ proton [cytosol] + Thymidine [cytosol] | several | - | SEVCU037_RS00005 | -
thiamine transport via ABC system | ATP [cytosol] + Water [cytosol] + Thiamin [extracellular space] → ADP [cytosol] + proton [cytosol] + hydrogenphosphate [cytosol] + Thiamin [cytosol] | several | - | 904319.3.1042_23.peg | -
Thiamine Transport in via Proton Antiport | proton [cytosol] + Thiamin [extracellular space] ⇌ proton [extracellular space] + Thiamin [cytosol] | several | - | SEVCU037_RS04295 | -
L-threonine reversible transport via proton symport | proton [extracellular space] + L-threonine [extracellular space] ⇌ proton [cytosol] + L-threonine [cytosol] | several | - | - | -
trehalose transport via PEP:Pyr PTS | Phosphoenolpyruvate [cytosol] + Trehalose [extracellular space] → Pyruvate [cytosol] + alpha,alpha-Trehalose 6-phosphate [cytosol] | several | 2.7.1.69 | SEVCU037_RS06410 and unknown genes | -
uracil transport in via proton symport | proton [extracellular space] + uracil [extracellular space] → proton [cytosol] + uracil [cytosol] | several | - | SEVCU037_RS04295 or (EQW00_RS08245 [WP_001830174.1] or SEVCU037_RS02290) | -
Urea Transport via Facilitate Diffusion | Urea [extracellular space] ⇌ Urea [cytosol] | several | - | SEVCU037_RS09500 | -
Uridine Transport in via Proton Symport Reversible | proton [extracellular space] + Uridine [extracellular space] ⇌ proton [cytosol] + Uridine [cytosol] | several | - | SEVCU037_RS00005 | -
L-valine reversible transport via proton symport | proton [extracellular space] + L-valine [extracellular space] ⇌ proton [cytosol] + L-valine [cytosol] | several | - | SEVCU037_RS06000 or SEVCU037_RS07120 or SEVCU037_RS09295 | -
L-Valine Transport in via Sodium Symport | Sodium [extracellular space] + L-valine [extracellular space] → Sodium [cytosol] + L-valine [cytosol] | several | - | 904319.3.1074_27.peg or 904319.3.399_27.peg | -
xanthine transport in via proton symport | proton [extracellular space] + Xanthine [extracellular space] → proton [cytosol] + Xanthine [cytosol] | several | - | 904319.3.1517.peg | -
zinc transport via ABC system | ATP [cytosol] + Water [cytosol] + Zinc [extracellular space] → ADP [cytosol] + proton [cytosol] + hydrogenphosphate [cytosol] + Zinc [cytosol] | several | 3.6.3.5 | (SEVCU037_RS04695 or SEVCU037_RS05905) and SEVCU037_RS08605 and SEVCU037_RS08600 | -
Major Facilitator (Mfs) Tcdb:2.A.18.6.3 | L-glutamate [extracellular space] + Sodium [extracellular space] → L-glutamate [cytosol] + Sodium [cytosol] | several | - | gltS [WP_001831403.1] or SEVCU037_RS05345 | -
Y+Lat2 Utilized Transport | L-arginine [extracellular space] + Ornithine [cytosol] ⇌ L-arginine [cytosol] + Ornithine [extracellular space] | several | - | 904319.3.1064.peg or 904319.3.1440.peg or 904319.3.42.peg | -
Major Facilitator(MFS) TCDB:2.A.1.14.6 | Chloride [extracellular space] ⇌ Chloride [cytosol] | several | - | - | -
Copper transport via ABC system | ATP [cytosol] + Cu2+ [extracellular space] + Water [cytosol] → ADP [cytosol] + Cu2+ [cytosol] + proton [cytosol] + hydrogenphosphate [cytosol] | several | 3.6.3.4 | WP_002456697.1 or SEVCU037_RS10770 or SEVCU037_RS03410 or WP_002456804.1 or SEVCU037_RS04265 or SEVCU037_RS04260 | -
Copper export via ATPase | ATP [cytosol] + Cu2+ [cytosol] + Water [cytosol] → ADP [cytosol] + Cu2+ [extracellular space] + proton [cytosol] + hydrogenphosphate [cytosol] | several | 3.6.3, 3.6.3.4 | WP_002456697.1 or SEVCU037_RS10770 or SEVCU037_RS03410 or SEVCU037_RS04265 or WP_002456804.1 or SEVCU037_RS04260 | -
H+/K+ Gastric/Non-Gastric P-ATPase And ABC ATPase | ATP [cytosol] + Water [cytosol] + potassium [extracellular space] → ADP [cytosol] + proton [extracellular space] + potassium [cytosol] + hydrogenphosphate [cytosol] | several | 3.6.3.10, 3.6.3.12 | SEVCU037_RS10955 or SEVCU037_RS10950 or SEVCU037_RS10960 | -
potassium transport via uniport reversible (facilitated diffusion) | potassium [extracellular space] ⇌ potassium [cytosol] | several | - | - | -
potassium proton antiporter irreversible | proton [extracellular space] + potassium [cytosol] → proton [cytosol] + potassium [extracellular space] | several | - | SEVCU037_RS06430 | -
ammonium transport out via K+ antiport | potassium [cytosol] + Ammonium [extracellular space] → potassium [extracellular space] + Ammonium [cytosol] | several | - | SEVCU037_RS10075 | -
magnesium transport via ABC system | ATP [cytosol] + Water [cytosol] + magnesium [extracellular space] → ADP [cytosol] + proton [cytosol] + magnesium [cytosol] + hydrogenphosphate [cytosol] | several | 3.6.3.2 | - | -
magnesium transport in/out via permease (no H+) | magnesium [cytosol] ⇌ magnesium [extracellular space] | several | - | WP_001829287.1 or (SEVCU037_RS05335 or SEVCU037_RS05195) | -
D-ribose transport out via ABC system | ATP [cytosol] + Water [cytosol] + D-ribose [cytosol] → ADP [cytosol] + proton [cytosol] + hydrogenphosphate [cytosol] + D-ribose [extracellular space] | several | - | SEVCU037_RS03565 and unknown genes | -
D-ribose transport via ABC system | ATP [cytosol] + Water [cytosol] + D-ribose [extracellular space] → ADP [cytosol] + proton [cytosol] + hydrogenphosphate [cytosol] + D-ribose [cytosol] | several | 3.6.3.17 | (SEVCU037_RS03565 and unknown genes or SEVCU037_RS03560 | -

Subsystem: Transport, extracellular